Propanoate metabolism in an organism or community that the file does not name
Subsystem of Model Exported from COBRA Toolbox (emilpaulitz/PCM), a genome-scale metabolic model of an organism or community that the file does not name. It holds 9 reactions and 24 genes.

reaction | equation | compartment | EC | gene rule | PMID
R07618: enzyme N6-(dihydrolipoyl)lysine:NAD+ oxidoreductase | NAD+ + Enzyme N6-(dihydrolipoyl)lysine <-> NADH + H+, proton + Enzyme N6-(lipoyl)lysine | chloroplast | 1.8.1.4 | (lcl_NC_062965.1_prot_XP_047958967.1_2335 or lcl_NC_062969.1_prot_XP_047942095.1_5475) and (lcl_NC_062966.1_prot_XP_047959510.1_4730 or lcl_NC_062966.1_prot_XP_047960175.1_4728 or lcl_NC_062967.1_prot_XP_047971728.1_5844) and At2g35370 and (lcl_NC_062969.1_prot_XP_047940408.1_6080 or lcl_NC_062970.1_prot_XP_047949759.1_4996) | -
R00926: Propionyladenylate:CoA propionyltransferase | CoA + 2 H+, proton + Propionyladenylate <-> Adenosine 5-monophosphate + Propanoyl-CoA | chloroplast | 6.2.1.1 | lcl_NC_062965.1_prot_XP_047979740.1_6175 | -
R00919: propanoyl-CoA:NADP+ 2-oxidoreductase; | NADP+ + Propanoyl-CoA -> NADPH + H+, proton + Propenoyl-CoA | chloroplast | 1.3.1.84 | lcl_NC_062965.1_prot_XP_047964309.1_4537 | -
R01354: ATP:propanoate adenylyltransferase | Adenosine 5-triphosphate + 2 H+, proton + Propanoate <-> Diphosphate, Pyrophosphate + Propionyladenylate | chloroplast | 6.2.1.1 | lcl_NC_062965.1_prot_XP_047979740.1_6175 | -
R02528: aldose reductase (methylglyoxal) | NADPH + H+, proton + Methylglyoxal -> NADP+ + Hydroxyacetone | chloroplast | 1.1.1.- | lcl_NC_062969.1_prot_XP_047938864.1_4157 or lcl_NC_062969.1_prot_XP_047938865.1_4156 or lcl_NC_062969.1_prot_XP_047939302.1_399 or lcl_NC_062970.1_prot_XP_047946753.1_175 or lcl_NC_062970.1_prot_XP_047946754.1_176 or lcl_NC_062970.1_prot_XP_047947923.1_5032 or lcl_NC_062970.1_prot_XP_047947925.1_5033 or lcl_NC_062970.1_prot_XP_047950394.1_6641 | -
R01608: 3-hydroxypropanoate:NAD+ oxidoreductase | NAD+ + 3-Hydroxypropanoate <-> NADH + H+, proton + 3-Oxopropanoate | chloroplast | 1.1.1.59 | - | -
R00233: malonyl-CoA carboxy-lyase (acetyl-CoA-forming) | H+, proton + [FA0705] CoA 3:1;O2 [Malonyl-Coenzyme A] -> CO2, carbon dioxide + [FA0705] CoA 2:0 [Acetyl coenzyme A] | chloroplast | 4.1.1.9 | Potri.004G005500 or Potri.011G010400 | -
R04425: (2S,3R)-3-hydroxybutane-1,2,3-tricarboxylate hydro-lyase | (2S,3R)-3-Hydroxybutane-1,2,3-tricarboxylate -> H2O, water + (Z)-But-2-ene-1,2,3-tricarboxylate | chloroplast | 4.2.1.99 | lcl_NC_062965.1_prot_XP_047957557.1_2987 or lcl_NC_062969.1_prot_XP_047939042.1_238 or lcl_NC_062970.1_prot_XP_047947557.1_6801 | -
R02765: methylmalonyl-CoA epimerase | (R)-Methylmalonyl-CoA -> (S)-Methylmalonyl-CoA | chloroplast | 5.1.99.1 | Potri.018G056200 | -